One subsystem of Path2Models BMID000000142440, a genome-scale metabolic model of Helicobacter pylori Aklavik86: 1 reaction and 1 gene.
The model assigns no subsystems; reactions are grouped by the KEGG pathway of their KEGG reaction, so a group may be only a fragment of its pathway. Arrows are two-way because the pipeline did not curate directions.

- Dimethylallyl diphosphate + polynucleotide <-> diphosphate(3-) + tRNA containing 6-isopentenyladenosine in the intracellular. delta2-isopentenyl-diphosphate:tRNA isopentenyltransferase (EC 2.5.1.75, 2.5.1.8), encoded by HPAKL86_00195. KEGG R01122.

Subsystem: Zeatin biosynthesis